LF_bin_17_pep (JianfengLiu1/Biohydrogen_GEMs_iMeta): Membrane Lipid Metabolism
Organism: an organism or community that the file does not name
20 reactions and 7 genes.
The model file names no subsystems; reactions are grouped by the subsystem or pathway that their identifiers have in BiGG, VMH, KEGG or MetaCyc, so a group may be only a fragment of its pathway.

1. 3-cis-2-trans-enoyl-CoA isomerase (CTECOAI6), EC 5.3.3.8
   Tetradecenoyl-CoA (n-C14:1CoA) <=> Trans-Tetradec-2-enoyl-CoA  (cytosol)
   Genes: LF_bin_17_GM000211 or LF_bin_17_GM000857

2. 3-hydroxyacyl-CoA dehydratase (3-hydroxytetradecanoyl-CoA) (ECOAH6), EC 4.2.1.17, 4.2.1.74
   (S)-3-Hydroxytetradecanoyl-CoA <=> H2O + Trans-Tetradec-2-enoyl-CoA  (cytosol)
   Genes: LF_bin_17_GM000211 or LF_bin_17_GM000857

3. 3-cis-2-trans-enoyl-CoA isomerase (CTECOAI7), EC 5.3.3.8
   Hexadecenoyl-CoA (n-C16:1CoA) <=> Trans-Hexadec-2-enoyl-CoA  (cytosol)
   Genes: LF_bin_17_GM000211 or LF_bin_17_GM000857

4. Acyl-CoA dehydrogenase (hexadecanoyl-CoA) (ACOAD7f), EC 1.3.3.6, 1.3.8.7, 1.3.8.8, 1.3.8.9, 1.3.99.-, 1.3.99.3
   FAD + Palmitoyl-CoA (n-C16:0CoA) <=> FADH2 + Trans-Hexadec-2-enoyl-CoA  (cytosol)

5. 3-hydroxyacyl-CoA dehydratase (3-hydroxyhexadecanoyl-CoA) (ECOAH7), EC 4.2.1.17, 4.2.1.74
   (S)-3-Hydroxyhexadecanoyl-CoA <=> H2O + Trans-Hexadec-2-enoyl-CoA  (cytosol)
   Genes: LF_bin_17_GM000211 or LF_bin_17_GM000857

6. 3-cis-2-trans-enoyl-CoA isomerase (CTECOAI8), EC 5.3.3.8
   Octadecenoyl-CoA (n-C18:1CoA) <=> Trans-Octadec-2-enoyl-CoA  (cytosol)
   Genes: LF_bin_17_GM000211 or LF_bin_17_GM000857

7. 3-hydroxyacyl-CoA dehydratase (3-hydroxyoctadecanoyl-CoA) (ECOAH8), EC 4.2.1.134, 4.2.1.17
   (S)-3-Hydroxyoctadecanoyl-CoA <=> H2O + Trans-Octadec-2-enoyl-CoA  (cytosol)
   Genes: LF_bin_17_GM000211 or LF_bin_17_GM000857

8. 3-hydroxyacyl-CoA dehydratase (3-hydroxybutanoyl-CoA) (ECOAH1), EC 4.2.1.150, 4.2.1.17, 4.2.1.55
   (S)-3-Hydroxybutanoyl-CoA <=> Crotonoyl-CoA + H2O  (cytosol)
   Genes: LF_bin_17_GM000211 or LF_bin_17_GM000857

9. Acyl-CoA dehydrogenase (butanoyl-CoA) (ACOAD1fr)
   Crotonoyl-CoA + FADH2 => Butanoyl-CoA + FAD  (cytosol)
   Genes: LF_bin_17_GM001004 or LF_bin_17_GM001005

10. Acyl-CoA dehydrogenase (butanoyl-CoA) (ACOAD1f), EC 1.3.3.6, 1.3.8.1, 1.3.8.7, 1.3.99.-, 1.3.99.3
   Butanoyl-CoA + FAD => Crotonoyl-CoA + FADH2  (cytosol)

11. 3-hydroxyacyl-CoA dehydratase (3-hydroxydodecanoyl-CoA) (ECOAH5), EC 4.2.1.17, 4.2.1.74
   (S)-3-Hydroxydodecanoyl-CoA <=> Trans-Dodec-2-enoyl-CoA + H2O  (cytosol)
   Genes: LF_bin_17_GM000211 or LF_bin_17_GM000857

12. 3-hydroxyacyl-CoA dehydrogenase (3-oxooctadecanoyl-CoA) (HACD8i), EC 1.1.1.35
   (S)-3-Hydroxyoctadecanoyl-CoA + NAD+ => 3-Oxooctadecanoyl-CoA + H+ + NADH  (cytosol)
   Genes: LF_bin_17_GM000857

13. Acetyl-CoA acyltransferase (hexadecanoyl-CoA), (r) (ACACT8r)
   3-Oxooctadecanoyl-CoA + CoA <=> Acetyl-CoA + Palmitoyl-CoA (n-C16:0CoA)  (cytosol)

14. Acetyl-CoA C-acyltransferase (hexanoyl-CoA) (r) (ACACT3r), EC 2.3.1.9
   Acetyl-CoA + Hexanoyl-CoA (n-C6:0CoA) <=> 3-Oxooctanoyl-CoA + CoA  (cytosol)

15. 3-hydroxyacyl-CoA dehydrogenase (3-oxooctanoyl-CoA) (HACD3), EC 1.1.1.211, 1.1.1.35
   3-Oxooctanoyl-CoA + H+ + NADH <=> (S)-3-Hydroxyoctanoyl-CoA + NAD+  (cytosol)

16. 3-hydroxyacyl-CoA dehydratase (3-hydroxyoctanoyl-CoA) (ECOAH3), EC 4.2.1.17, 4.2.1.74
   (S)-3-Hydroxyoctanoyl-CoA <=> H2O + Trans-Oct-2-enoyl-CoA  (cytosol)
   Genes: LF_bin_17_GM000211 or LF_bin_17_GM000857

17. Acetyl-CoA C-acyltransferase (tetradecanoyl-CoA) (r) (ACACT7r), EC 2.3.1.155, 2.3.1.16, 2.3.1.9
   Acetyl-CoA + Tetradecanoyl-CoA (n-C14:0CoA) <=> 3-Oxohexadecanoyl-CoA + CoA  (cytosol)

18. 3-hydroxyacyl-CoA dehydrogenase (3-oxohexadecanoyl-CoA) (HACD7), EC 1.1.1.211, 1.1.1.35
   3-Oxohexadecanoyl-CoA + H+ + NADH <=> (S)-3-Hydroxyhexadecanoyl-CoA + NAD+  (cytosol)

19. Acetyl-CoA carboxylase (ACCOAC), EC 6.4.1.2
   Acetyl-CoA + ATP + Bicarbonate => ADP + H+ + Malonyl CoA + Phosphate  (cytosol)
   Genes: LF_bin_17_GM000335 or LF_bin_17_GM001617

20. Malonyl-CoA-ACP transacylase (MCOATA), EC 2.3.1.-, 2.3.1.0, 2.3.1.39, 2.3.1.85, 2.3.1.86
   Acyl carrier protein + Malonyl CoA <=> CoA + Malonyl-[acyl-carrier protein]  (cytosol)
   Genes: LF_bin_17_GM000701

Genes: LF_bin_17_GM000335, LF_bin_17_GM001617, LF_bin_17_GM001004, LF_bin_17_GM001005, LF_bin_17_GM000211, LF_bin_17_GM000857, LF_bin_17_GM000701